SRR9205712.asm1 (Gibbons-Lab/2021_microbiome_course_data): ATP-driven transport
Organism: an organism or community that the file does not name
10 reactions and 7 genes.
The model file names no subsystems; reactions are grouped by the subsystem or pathway that their identifiers have in BiGG, VMH, KEGG or MetaCyc, so a group may be only a fragment of its pathway.

1. L-arginine transport via ABC system, EC 3.6.3.21
   L-Arginine [extracellular space] + ATP [cytosol] + H2O [cytosol] => ADP [cytosol] + L-Arginine [cytosol] + H+ [cytosol] + Phosphate [cytosol]
   Genes: k141_112_20 or k141_20_79 or k141_3_37 or k141_51_156

2. L-asparagine transport via ABC system
   L-Asparagine [extracellular space] + ATP [cytosol] + H2O [cytosol] => ADP [cytosol] + L-Asparagine [cytosol] + H+ [cytosol] + Phosphate [cytosol]
   Genes: k141_112_20 or k141_3_37 or k141_51_156

3. Glycine transport via ABC system
   ATP [cytosol] + Glycine [extracellular space] + H2O [cytosol] => ADP [cytosol] + Glycine [cytosol] + H+ [cytosol] + Phosphate [cytosol]
   Genes: k141_112_20 or k141_3_37 or k141_51_156

4. L-lysine transport via ABC system, EC 3.6.3.21
   ATP [cytosol] + H2O [cytosol] + L-Lysine [extracellular space] => ADP [cytosol] + H+ [cytosol] + L-Lysine [cytosol] + Phosphate [cytosol]
   Genes: k141_112_20 or k141_3_37 or k141_51_156

5. NAabc
   ATP [cytosol] + H2O [cytosol] + Sodium [extracellular space] => ADP [cytosol] + H+ [cytosol] + Sodium [cytosol] + Phosphate [cytosol]
   Genes: k141_3_71 or k141_74_29

6. PHEabc
   ATP [cytosol] + H2O [cytosol] + L-Phenylalanine [extracellular space] => ADP [cytosol] + H+ [cytosol] + L-Phenylalanine [cytosol] + Phosphate [cytosol]
   Genes: k141_112_20 or k141_3_37 or k141_51_156

7. L-serine transport via ABC system
   ATP [cytosol] + H2O [cytosol] + L-Serine [extracellular space] => ADP [cytosol] + H+ [cytosol] + Phosphate [cytosol] + L-Serine [cytosol]
   Genes: k141_112_20 or k141_3_37 or k141_51_156

8. L-threonine transport via ABC system
   ATP [cytosol] + H2O [cytosol] + L-Threonine [extracellular space] => ADP [cytosol] + H+ [cytosol] + Phosphate [cytosol] + L-Threonine [cytosol]
   Genes: k141_112_20 or k141_3_37 or k141_50_6 or k141_51_156

9. TRPabc
   ATP [cytosol] + H2O [cytosol] + L-Tryptophan [extracellular space] => ADP [cytosol] + H+ [cytosol] + Phosphate [cytosol] + L-Tryptophan [cytosol]
   Genes: k141_112_20 or k141_3_37 or k141_51_156

10. TYRabc
   ATP [cytosol] + H2O [cytosol] + L-Tyrosine [extracellular space] => ADP [cytosol] + H+ [cytosol] + Phosphate [cytosol] + L-Tyrosine [cytosol]
   Genes: k141_112_20 or k141_3_37 or k141_51_156